Pathway: Metabolic pathways - Puccinia striiformis f. sp. tritici (wheat yellow rust fungus) (part 1 of 8)
KEGG pathway pstr01100
Organism: Puccinia striiformis f. sp. tritici (wheat yellow rust fungus) (Eukaryotes > Fungi > Basidiomycetes > Pucciniomycetes)
The steps and any description are KEGG's general ones. This genome's genes are matched to them by orthology.
Class: Pathway map

Fatty acid biosynthesis, elongation (module M00083, complete in this genome):
(1) Acetyl-[acyl-carrier protein] + Malonyl-[acyl-carrier protein] <=> Acetoacetyl-[acp]. Acetyl-[acyl-carrier protein] + Malonyl-[acyl-carrier protein] <=> Acetoacetyl-[acp] + CO2 + Acyl-carrier protein (R04355, EC 2.3.1.86). Catalysed by fatty acid synthase subunit alpha, fungi type: Pst134EA_009828.
(2) Acetoacetyl-[acp] <=> (3R)-3-Hydroxybutanoyl-[acyl-carrier protein]. (3R)-3-Hydroxybutanoyl-[acyl-carrier protein] + NADP+ <=> Acetoacetyl-[acp] + NADPH + H+ (R04533, EC 1.1.1.100, 2.3.1.86). Catalysed by 3-oxoacyl-[acyl-carrier protein] reductase: Pst134EA_019032; fatty acid synthase subunit alpha, fungi type: Pst134EA_009828.
(3) (3R)-3-Hydroxybutanoyl-[acyl-carrier protein] <=> But-2-enoyl-[acyl-carrier protein]. (3R)-3-Hydroxybutanoyl-[acyl-carrier protein] <=> But-2-enoyl-[acyl-carrier protein] + H2O (R04428, EC 2.3.1.86). Catalysed by fatty acid synthase subunit beta, fungi type: Pst134EA_015299, Pst134EA_015306.
(4) But-2-enoyl-[acyl-carrier protein] <=> Butyryl-[acp]. Butyryl-[acp] + NADP+ <=> But-2-enoyl-[acyl-carrier protein] + NADPH + H+ (R04430, EC 2.3.1.86, 1.3.1.-). Catalysed by fatty acid synthase subunit beta, fungi type: Pst134EA_015299, Pst134EA_015306; mitochondrial enoyl-[acyl-carrier protein] reductase / trans-2-enoyl-CoA reductase: Pst134EA_005255.
(5) Butyryl-[acp] + Malonyl-[acyl-carrier protein] <=> 3-Oxohexanoyl-[acp]. Butyryl-[acp] + Malonyl-[acyl-carrier protein] <=> 3-Oxohexanoyl-[acp] + CO2 + Acyl-carrier protein (R04952, EC 2.3.1.86). Catalysed by fatty acid synthase subunit alpha, fungi type: Pst134EA_009828.
(6) 3-Oxohexanoyl-[acp] <=> (3R)-3-Hydroxyhexanoyl-[acyl-carrier protein]. (3R)-3-Hydroxyhexanoyl-[acyl-carrier protein] + NADP+ <=> 3-Oxohexanoyl-[acp] + NADPH + H+ (R04953, EC 1.1.1.100, 2.3.1.86). Catalysed by 3-oxoacyl-[acyl-carrier protein] reductase: Pst134EA_019032; fatty acid synthase subunit alpha, fungi type: Pst134EA_009828.
(7) (3R)-3-Hydroxyhexanoyl-[acyl-carrier protein] <=> trans-Hex-2-enoyl-[acp]. (3R)-3-Hydroxyhexanoyl-[acyl-carrier protein] <=> trans-Hex-2-enoyl-[acp] + H2O (R04954, EC 2.3.1.86). Catalysed by fatty acid synthase subunit beta, fungi type: Pst134EA_015299, Pst134EA_015306.
(8) trans-Hex-2-enoyl-[acp] <=> Hexanoyl-[acp]. Hexanoyl-[acp] + NADP+ <=> trans-Hex-2-enoyl-[acp] + NADPH + H+ (R04956, EC 2.3.1.86, 1.3.1.-). Catalysed by fatty acid synthase subunit beta, fungi type: Pst134EA_015299, Pst134EA_015306; mitochondrial enoyl-[acyl-carrier protein] reductase / trans-2-enoyl-CoA reductase: Pst134EA_005255.
(9) Hexanoyl-[acp] + Malonyl-[acyl-carrier protein] <=> 3-Oxooctanoyl-[acp]. Hexanoyl-[acp] + Malonyl-[acyl-carrier protein] <=> 3-Oxooctanoyl-[acp] + CO2 + Acyl-carrier protein (R04957, EC 2.3.1.86). Catalysed by fatty acid synthase subunit alpha, fungi type: Pst134EA_009828.
(10) 3-Oxooctanoyl-[acp] <=> (3R)-3-Hydroxyoctanoyl-[acyl-carrier protein]. (3R)-3-Hydroxyoctanoyl-[acyl-carrier protein] + NADP+ <=> 3-Oxooctanoyl-[acp] + NADPH + H+ (R04536, EC 1.1.1.100, 2.3.1.86). Catalysed by 3-oxoacyl-[acyl-carrier protein] reductase: Pst134EA_019032; fatty acid synthase subunit alpha, fungi type: Pst134EA_009828.
(11) (3R)-3-Hydroxyoctanoyl-[acyl-carrier protein] <=> trans-Oct-2-enoyl-[acp]. (3R)-3-Hydroxyoctanoyl-[acyl-carrier protein] <=> trans-Oct-2-enoyl-[acp] + H2O (R04537, EC 2.3.1.86). Catalysed by fatty acid synthase subunit beta, fungi type: Pst134EA_015299, Pst134EA_015306.
(12) trans-Oct-2-enoyl-[acp] <=> Octanoyl-[acp]. Octanoyl-[acp] + NADP+ <=> trans-Oct-2-enoyl-[acp] + NADPH + H+ (R04959, EC 2.3.1.86, 1.3.1.-). Catalysed by fatty acid synthase subunit beta, fungi type: Pst134EA_015299, Pst134EA_015306; mitochondrial enoyl-[acyl-carrier protein] reductase / trans-2-enoyl-CoA reductase: Pst134EA_005255.
(13) Octanoyl-[acp] + Malonyl-[acyl-carrier protein] <=> 3-Oxodecanoyl-[acp]. Octanoyl-[acp] + Malonyl-[acyl-carrier protein] <=> 3-Oxodecanoyl-[acp] + CO2 + Acyl-carrier protein (R04960, EC 2.3.1.86). Catalysed by fatty acid synthase subunit alpha, fungi type: Pst134EA_009828.
(14) 3-Oxodecanoyl-[acp] <=> (3R)-3-Hydroxydecanoyl-[acyl-carrier protein]. (3R)-3-Hydroxydecanoyl-[acyl-carrier protein] + NADP+ <=> 3-Oxodecanoyl-[acp] + NADPH (R04534, EC 1.1.1.100, 2.3.1.86). Catalysed by 3-oxoacyl-[acyl-carrier protein] reductase: Pst134EA_019032; fatty acid synthase subunit alpha, fungi type: Pst134EA_009828.
(15) (3R)-3-Hydroxydecanoyl-[acyl-carrier protein] <=> trans-Dec-2-enoyl-[acp]. (3R)-3-Hydroxydecanoyl-[acyl-carrier protein] <=> trans-Dec-2-enoyl-[acp] + H2O (R04535, EC 2.3.1.86). Catalysed by fatty acid synthase subunit beta, fungi type: Pst134EA_015299, Pst134EA_015306.
(16) trans-Dec-2-enoyl-[acp] <=> Decanoyl-[acp]. Decanoyl-[acp] + NADP+ <=> trans-Dec-2-enoyl-[acp] + NADPH + H+ (R04962, EC 2.3.1.86, 1.3.1.-). Catalysed by fatty acid synthase subunit beta, fungi type: Pst134EA_015299, Pst134EA_015306; mitochondrial enoyl-[acyl-carrier protein] reductase / trans-2-enoyl-CoA reductase: Pst134EA_005255.
(17) Decanoyl-[acp] + Malonyl-[acyl-carrier protein] <=> 3-Oxododecanoyl-[acp]. Decanoyl-[acp] + Malonyl-[acyl-carrier protein] <=> 3-Oxododecanoyl-[acp] + CO2 + Acyl-carrier protein (R04963, EC 2.3.1.86). Catalysed by fatty acid synthase subunit alpha, fungi type: Pst134EA_009828.
(18) 3-Oxododecanoyl-[acp] <=> (3R)-3-Hydroxydodecanoyl-[acyl-carrier protein]. (3R)-3-Hydroxydodecanoyl-[acyl-carrier protein] + NADP+ <=> 3-Oxododecanoyl-[acp] + NADPH + H+ (R04964, EC 1.1.1.100, 2.3.1.86). Catalysed by 3-oxoacyl-[acyl-carrier protein] reductase: Pst134EA_019032; fatty acid synthase subunit alpha, fungi type: Pst134EA_009828.
(19) (3R)-3-Hydroxydodecanoyl-[acyl-carrier protein] <=> trans-Dodec-2-enoyl-[acp]. (3R)-3-Hydroxydodecanoyl-[acyl-carrier protein] <=> trans-Dodec-2-enoyl-[acp] + H2O (R04965, EC 2.3.1.86). Catalysed by fatty acid synthase subunit beta, fungi type: Pst134EA_015299, Pst134EA_015306.
(20) trans-Dodec-2-enoyl-[acp] <=> Dodecanoyl-[acyl-carrier protein]. Dodecanoyl-[acyl-carrier protein] + NADP+ <=> trans-Dodec-2-enoyl-[acp] + NADPH + H+ (R04725, EC 2.3.1.86, 1.3.1.-). Catalysed by fatty acid synthase subunit beta, fungi type: Pst134EA_015299, Pst134EA_015306; mitochondrial enoyl-[acyl-carrier protein] reductase / trans-2-enoyl-CoA reductase: Pst134EA_005255.
(21) Dodecanoyl-[acyl-carrier protein] + Malonyl-[acyl-carrier protein] <=> 3-Oxotetradecanoyl-[acp]. Dodecanoyl-[acyl-carrier protein] + Malonyl-[acyl-carrier protein] <=> 3-Oxotetradecanoyl-[acp] + CO2 + Acyl-carrier protein (R04726, EC 2.3.1.86). Catalysed by fatty acid synthase subunit alpha, fungi type: Pst134EA_009828.
(22) 3-Oxotetradecanoyl-[acp] <=> (3R)-3-Hydroxytetradecanoyl-[acyl-carrier protein]. (3R)-3-Hydroxytetradecanoyl-[acyl-carrier protein] + NADP+ <=> 3-Oxotetradecanoyl-[acp] + NADPH + H+ (R04566, EC 1.1.1.100, 2.3.1.86). Catalysed by 3-oxoacyl-[acyl-carrier protein] reductase: Pst134EA_019032; fatty acid synthase subunit alpha, fungi type: Pst134EA_009828.
(23) (3R)-3-Hydroxytetradecanoyl-[acyl-carrier protein] <=> trans-Tetradec-2-enoyl-[acp]. (3R)-3-Hydroxytetradecanoyl-[acyl-carrier protein] <=> trans-Tetradec-2-enoyl-[acp] + H2O (R04568, EC 2.3.1.86). Catalysed by fatty acid synthase subunit beta, fungi type: Pst134EA_015299, Pst134EA_015306.
(24) trans-Tetradec-2-enoyl-[acp] <=> Tetradecanoyl-[acp]. Tetradecanoyl-[acp] + NADP+ <=> trans-Tetradec-2-enoyl-[acp] + NADPH + H+ (R04967, EC 2.3.1.86, 1.3.1.-). Catalysed by fatty acid synthase subunit beta, fungi type: Pst134EA_015299, Pst134EA_015306; mitochondrial enoyl-[acyl-carrier protein] reductase / trans-2-enoyl-CoA reductase: Pst134EA_005255.
(25) Tetradecanoyl-[acp] + Malonyl-[acyl-carrier protein] <=> 3-Oxohexadecanoyl-[acp]. Tetradecanoyl-[acp] + Malonyl-[acyl-carrier protein] <=> 3-Oxohexadecanoyl-[acp] + CO2 + Acyl-carrier protein (R04968, EC 2.3.1.86). Catalysed by fatty acid synthase subunit alpha, fungi type: Pst134EA_009828.
(26) 3-Oxohexadecanoyl-[acp] <=> (3R)-3-Hydroxypalmitoyl-[acyl-carrier protein]. (3R)-3-Hydroxypalmitoyl-[acyl-carrier protein] + NADP+ <=> 3-Oxohexadecanoyl-[acp] + NADPH + H+ (R04543, EC 1.1.1.100, 2.3.1.86). Catalysed by 3-oxoacyl-[acyl-carrier protein] reductase: Pst134EA_019032; fatty acid synthase subunit alpha, fungi type: Pst134EA_009828.
(27) (3R)-3-Hydroxypalmitoyl-[acyl-carrier protein] <=> trans-Hexadec-2-enoyl-[acp]. (3R)-3-Hydroxypalmitoyl-[acyl-carrier protein] <=> trans-Hexadec-2-enoyl-[acp] + H2O (R04544, EC 2.3.1.86). Catalysed by fatty acid synthase subunit beta, fungi type: Pst134EA_015299, Pst134EA_015306.
(28) trans-Hexadec-2-enoyl-[acp] <=> Hexadecanoyl-[acp]. Hexadecanoyl-[acp] + NADP+ <=> trans-Hexadec-2-enoyl-[acp] + NADPH + H+ (R04970, EC 2.3.1.86, 1.3.1.-). Catalysed by fatty acid synthase subunit beta, fungi type: Pst134EA_015299, Pst134EA_015306; mitochondrial enoyl-[acyl-carrier protein] reductase / trans-2-enoyl-CoA reductase: Pst134EA_005255.

beta-Oxidation (module M00087, complete in this genome):
(1) Palmitoyl-CoA <=> trans-Hexadec-2-enoyl-CoA. Palmitoyl-CoA + FAD <=> trans-Hexadec-2-enoyl-CoA + FADH2 (R01279, EC 1.3.3.6, 1.3.8.7). Catalysed by acyl-CoA oxidase: Pst134EA_000556, Pst134EA_015186; acyl-CoA dehydrogenase: Pst134EA_013500, Pst134EA_026643.
(2) trans-Hexadec-2-enoyl-CoA <=> (S)-3-Hydroxyhexadecanoyl-CoA. (S)-3-Hydroxyhexadecanoyl-CoA <=> trans-Hexadec-2-enoyl-CoA + H2O (R04738, EC 4.2.1.17). Catalysed by enoyl-CoA hydratase: Pst134EA_000306, Pst134EA_013734.
(3) (S)-3-Hydroxyhexadecanoyl-CoA <=> 3-Oxopalmitoyl-CoA. (S)-3-Hydroxyhexadecanoyl-CoA + NAD+ <=> 3-Oxopalmitoyl-CoA + NADH + H+ (R04737, EC 1.1.1.35). Catalysed by 3-hydroxyacyl-CoA dehydrogenase: Pst134EA_021016.
(4) 3-Oxopalmitoyl-CoA <=> Tetradecanoyl-CoA + Acetyl-CoA. Tetradecanoyl-CoA + Acetyl-CoA <=> CoA + 3-Oxopalmitoyl-CoA (R03991, EC 2.3.1.16). Catalysed by acetyl-CoA acyltransferase 2: Pst134EA_000707; acetyl-CoA acyltransferase 1: Pst134EA_015885, Pst134EA_029190.
(5) Tetradecanoyl-CoA <=> trans-Tetradec-2-enoyl-CoA. Tetradecanoyl-CoA + FAD <=> trans-Tetradec-2-enoyl-CoA + FADH2 (R03990, EC 1.3.3.6, 1.3.8.7). Catalysed by acyl-CoA oxidase: Pst134EA_000556, Pst134EA_015186; acyl-CoA dehydrogenase: Pst134EA_013500, Pst134EA_026643.
(6) trans-Tetradec-2-enoyl-CoA <=> (S)-3-Hydroxytetradecanoyl-CoA. (S)-3-Hydroxytetradecanoyl-CoA <=> trans-Tetradec-2-enoyl-CoA + H2O (R04740, EC 4.2.1.17). Catalysed by enoyl-CoA hydratase: Pst134EA_000306, Pst134EA_013734.
(7) (S)-3-Hydroxytetradecanoyl-CoA <=> 3-Oxotetradecanoyl-CoA. (S)-3-Hydroxytetradecanoyl-CoA + NAD+ <=> 3-Oxotetradecanoyl-CoA + NADH (R04739, EC 1.1.1.35). Catalysed by 3-hydroxyacyl-CoA dehydrogenase: Pst134EA_021016.
(8) 3-Oxotetradecanoyl-CoA <=> Lauroyl-CoA + Acetyl-CoA. Lauroyl-CoA + Acetyl-CoA <=> CoA + 3-Oxotetradecanoyl-CoA (R03858, EC 2.3.1.16). Catalysed by acetyl-CoA acyltransferase 2: Pst134EA_000707; acetyl-CoA acyltransferase 1: Pst134EA_015885, Pst134EA_029190.
(9) Lauroyl-CoA <=> 2-trans-Dodecenoyl-CoA. Lauroyl-CoA + FAD <=> 2-trans-Dodecenoyl-CoA + FADH2 (R03857, EC 1.3.3.6, 1.3.8.7). Catalysed by acyl-CoA oxidase: Pst134EA_000556, Pst134EA_015186; acyl-CoA dehydrogenase: Pst134EA_013500, Pst134EA_026643.
(10) 2-trans-Dodecenoyl-CoA <=> (S)-3-Hydroxydodecanoyl-CoA. (S)-3-Hydroxydodecanoyl-CoA <=> 2-trans-Dodecenoyl-CoA + H2O (R04170, EC 4.2.1.17). Catalysed by enoyl-CoA hydratase: Pst134EA_000306, Pst134EA_013734.
(11) (S)-3-Hydroxydodecanoyl-CoA <=> 3-Oxododecanoyl-CoA. (S)-3-Hydroxydodecanoyl-CoA + NAD+ <=> 3-Oxododecanoyl-CoA + NADH + H+ (R04741, EC 1.1.1.35). Catalysed by 3-hydroxyacyl-CoA dehydrogenase: Pst134EA_021016.
(12) 3-Oxododecanoyl-CoA <=> Decanoyl-CoA + Acetyl-CoA. Decanoyl-CoA + Acetyl-CoA <=> CoA + 3-Oxododecanoyl-CoA (R04742, EC 2.3.1.16). Catalysed by acetyl-CoA acyltransferase 2: Pst134EA_000707; acetyl-CoA acyltransferase 1: Pst134EA_015885, Pst134EA_029190.
(13) Decanoyl-CoA <=> trans-Dec-2-enoyl-CoA. Decanoyl-CoA + FAD <=> trans-Dec-2-enoyl-CoA + FADH2 (R04754, EC 1.3.3.6, 1.3.8.7). Catalysed by acyl-CoA oxidase: Pst134EA_000556, Pst134EA_015186; acyl-CoA dehydrogenase: Pst134EA_013500, Pst134EA_026643.
(14) trans-Dec-2-enoyl-CoA <=> (S)-Hydroxydecanoyl-CoA. (S)-Hydroxydecanoyl-CoA <=> trans-Dec-2-enoyl-CoA + H2O (R04744, EC 4.2.1.17). Catalysed by enoyl-CoA hydratase: Pst134EA_000306, Pst134EA_013734.
(15) (S)-Hydroxydecanoyl-CoA <=> 3-Oxodecanoyl-CoA. (S)-Hydroxydecanoyl-CoA + NAD+ <=> 3-Oxodecanoyl-CoA + NADH + H+ (R04743, EC 1.1.1.35). Catalysed by 3-hydroxyacyl-CoA dehydrogenase: Pst134EA_021016.
(16) 3-Oxodecanoyl-CoA <=> Octanoyl-CoA + Acetyl-CoA. Octanoyl-CoA + Acetyl-CoA <=> CoA + 3-Oxodecanoyl-CoA (R03778, EC 2.3.1.16). Catalysed by acetyl-CoA acyltransferase 2: Pst134EA_000707; acetyl-CoA acyltransferase 1: Pst134EA_015885, Pst134EA_029190.
(17) Octanoyl-CoA <=> trans-Oct-2-enoyl-CoA. Octanoyl-CoA + FAD <=> trans-Oct-2-enoyl-CoA + FADH2 (R03777, EC 1.3.3.6, 1.3.8.7). Catalysed by acyl-CoA oxidase: Pst134EA_000556, Pst134EA_015186; acyl-CoA dehydrogenase: Pst134EA_013500, Pst134EA_026643.
(18) trans-Oct-2-enoyl-CoA <=> (S)-3-Hydroxyoctanoyl-CoA. (S)-3-Hydroxyoctanoyl-CoA <=> trans-Oct-2-enoyl-CoA + H2O (R04746, EC 4.2.1.17). Catalysed by enoyl-CoA hydratase: Pst134EA_000306, Pst134EA_013734.
(19) (S)-3-Hydroxyoctanoyl-CoA <=> 3-Oxooctanoyl-CoA. (S)-3-Hydroxyoctanoyl-CoA + NAD+ <=> 3-Oxooctanoyl-CoA + NADH + H+ (R04745, EC 1.1.1.35). Catalysed by 3-hydroxyacyl-CoA dehydrogenase: Pst134EA_021016.
(20) 3-Oxooctanoyl-CoA <=> Hexanoyl-CoA + Acetyl-CoA. Hexanoyl-CoA + Acetyl-CoA <=> CoA + 3-Oxooctanoyl-CoA (R04747, EC 2.3.1.16). Catalysed by acetyl-CoA acyltransferase 2: Pst134EA_000707; acetyl-CoA acyltransferase 1: Pst134EA_015885, Pst134EA_029190.
(21) Hexanoyl-CoA <=> trans-Hex-2-enoyl-CoA. Hexanoyl-CoA + FAD <=> trans-Hex-2-enoyl-CoA + FADH2 (R04751, EC 1.3.3.6, 1.3.8.5, 1.3.8.7). Catalysed by acyl-CoA oxidase: Pst134EA_000556, Pst134EA_015186; acyl-CoA dehydrogenase: Pst134EA_013500, Pst134EA_026643; short-chain 2-methylacyl-CoA dehydrogenase: Pst134EA_018958.
(22) trans-Hex-2-enoyl-CoA <=> (S)-Hydroxyhexanoyl-CoA. (S)-Hydroxyhexanoyl-CoA <=> trans-Hex-2-enoyl-CoA + H2O (R04749, EC 4.2.1.17). Catalysed by enoyl-CoA hydratase: Pst134EA_000306, Pst134EA_013734.
(23) (S)-Hydroxyhexanoyl-CoA <=> 3-Oxohexanoyl-CoA. (S)-Hydroxyhexanoyl-CoA + NAD+ <=> 3-Oxohexanoyl-CoA + NADH + H+ (R04748, EC 1.1.1.35). Catalysed by 3-hydroxyacyl-CoA dehydrogenase: Pst134EA_021016.
(24) 3-Oxohexanoyl-CoA <=> Butanoyl-CoA + Acetyl-CoA. Acetyl-CoA + Butanoyl-CoA <=> CoA + 3-Oxohexanoyl-CoA (R01177, EC 2.3.1.16, 2.3.1.9). Catalysed by acetyl-CoA C-acetyltransferase: Pst134EA_026648; acetyl-CoA acyltransferase 2: Pst134EA_000707; acetyl-CoA acyltransferase 1: Pst134EA_015885, Pst134EA_029190.
(25) Butanoyl-CoA <=> Crotonoyl-CoA. Butanoyl-CoA + FAD <=> FADH2 + Crotonoyl-CoA (R01175, EC 1.3.3.6, 1.3.8.7). Catalysed by acyl-CoA oxidase: Pst134EA_000556, Pst134EA_015186; acyl-CoA dehydrogenase: Pst134EA_013500, Pst134EA_026643; short-chain 2-methylacyl-CoA dehydrogenase: Pst134EA_018958.
(26) Crotonoyl-CoA <=> (S)-3-Hydroxybutanoyl-CoA. (S)-3-Hydroxybutanoyl-CoA <=> Crotonoyl-CoA + H2O (R03026, EC 4.2.1.17). Catalysed by enoyl-CoA hydratase: Pst134EA_000306, Pst134EA_013734.
(27) (S)-3-Hydroxybutanoyl-CoA <=> Acetoacetyl-CoA. (S)-3-Hydroxybutanoyl-CoA + NAD+ <=> Acetoacetyl-CoA + NADH + H+ (R01975, EC 1.1.1.35). Catalysed by 3-hydroxyacyl-CoA dehydrogenase: Pst134EA_021016.
(28) Acetoacetyl-CoA <=> Acetyl-CoA. 2 Acetyl-CoA <=> CoA + Acetoacetyl-CoA (R00238, EC 2.3.1.16, 2.3.1.9). Catalysed by acetyl-CoA C-acetyltransferase: Pst134EA_026648; acetyl-CoA acyltransferase 2: Pst134EA_000707; acetyl-CoA acyltransferase 1: Pst134EA_015885, Pst134EA_029190.

Fatty acid elongation in mitochondria (module M00085, complete in this genome):
(1) Acyl-CoA + Acetyl-CoA => 3-Oxoacyl-CoA. Acyl-CoA + Acetyl-CoA <=> CoA + 3-Oxoacyl-CoA (R00391, EC 2.3.1.16). Catalysed by acetyl-CoA acyltransferase 2: Pst134EA_000707.
(2) 3-Oxoacyl-CoA => (3S)-3-Hydroxyacyl-CoA. (3S)-3-Hydroxyacyl-CoA + NAD+ <=> 3-Oxoacyl-CoA + NADH + H+ (R01778, EC 1.1.1.35). Catalysed by 3-hydroxyacyl-CoA dehydrogenase: Pst134EA_021016.
(3) (3S)-3-Hydroxyacyl-CoA => trans-2,3-Dehydroacyl-CoA. (3S)-3-Hydroxyacyl-CoA <=> trans-2,3-Dehydroacyl-CoA + H2O (R02685, EC 4.2.1.17). Catalysed by enoyl-CoA hydratase: Pst134EA_000306, Pst134EA_013734.
(4) trans-2,3-Dehydroacyl-CoA => Acyl-CoA. Acyl-CoA + NADP+ <=> trans-2,3-Dehydroacyl-CoA + NADPH + H+ (R07162, EC 1.3.1.38). Catalysed by mitochondrial enoyl-[acyl-carrier protein] reductase / trans-2-enoyl-CoA reductase: Pst134EA_005255.
(5) From the substrate of step 1: Butanoyl-CoA + Acetyl-CoA <=> 3-Oxohexanoyl-CoA. Reaction R01177 (Pst134EA_026648, Pst134EA_000707, Pst134EA_015885, Pst134EA_029190), as in step 24 of module M00087.
(6) 3-Oxohexanoyl-CoA <=> (S)-Hydroxyhexanoyl-CoA. Reaction R04748 (Pst134EA_021016), as in step 23 of module M00087.
(7) (S)-Hydroxyhexanoyl-CoA <=> trans-Hex-2-enoyl-CoA. Reaction R04749 (Pst134EA_000306, Pst134EA_013734), as in step 22 of module M00087.
(8) trans-Hex-2-enoyl-CoA <=> Hexanoyl-CoA. trans-Hex-2-enoyl-CoA + NADPH + H+ <=> Hexanoyl-CoA + NADP+ (R06985, EC 1.3.1.38). Catalysed by mitochondrial enoyl-[acyl-carrier protein] reductase / trans-2-enoyl-CoA reductase: Pst134EA_005255.
(9) Hexanoyl-CoA + Acetyl-CoA <=> 3-Oxooctanoyl-CoA. Reaction R04747 (Pst134EA_000707, Pst134EA_015885, Pst134EA_029190), as in step 20 of module M00087.
(10) 3-Oxooctanoyl-CoA <=> (S)-3-Hydroxyoctanoyl-CoA. Reaction R04745 (Pst134EA_021016), as in step 19 of module M00087.
(11) (S)-3-Hydroxyoctanoyl-CoA <=> trans-Oct-2-enoyl-CoA. Reaction R04746 (Pst134EA_000306, Pst134EA_013734), as in step 18 of module M00087.
(12) trans-Oct-2-enoyl-CoA <=> Octanoyl-CoA. Octanoyl-CoA + NADP+ <=> trans-Oct-2-enoyl-CoA + NADPH + H+ (R03776, EC 1.3.1.38). Catalysed by mitochondrial enoyl-[acyl-carrier protein] reductase / trans-2-enoyl-CoA reductase: Pst134EA_005255.
(13) Octanoyl-CoA + Acetyl-CoA <=> 3-Oxodecanoyl-CoA. Reaction R03778 (Pst134EA_000707, Pst134EA_015885, Pst134EA_029190), as in step 16 of module M00087.
(14) 3-Oxodecanoyl-CoA <=> (S)-Hydroxydecanoyl-CoA. Reaction R04743 (Pst134EA_021016), as in step 15 of module M00087.
(15) (S)-Hydroxydecanoyl-CoA <=> trans-Dec-2-enoyl-CoA. Reaction R04744 (Pst134EA_000306, Pst134EA_013734), as in step 14 of module M00087.
(16) trans-Dec-2-enoyl-CoA <=> Decanoyl-CoA. Decanoyl-CoA + NADP+ <=> trans-Dec-2-enoyl-CoA + NADPH + H+ (R04753, EC 1.3.1.38). Catalysed by mitochondrial enoyl-[acyl-carrier protein] reductase / trans-2-enoyl-CoA reductase: Pst134EA_005255.
(17) Decanoyl-CoA + Acetyl-CoA <=> 3-Oxododecanoyl-CoA. Reaction R04742 (Pst134EA_000707, Pst134EA_015885, Pst134EA_029190), as in step 12 of module M00087.
(18) 3-Oxododecanoyl-CoA <=> (S)-3-Hydroxydodecanoyl-CoA. Reaction R04741 (Pst134EA_021016), as in step 11 of module M00087.
(19) (S)-3-Hydroxydodecanoyl-CoA <=> 2-trans-Dodecenoyl-CoA. Reaction R04170 (Pst134EA_000306, Pst134EA_013734), as in step 10 of module M00087.
(20) 2-trans-Dodecenoyl-CoA <=> Lauroyl-CoA. Lauroyl-CoA + NADP+ <=> 2-trans-Dodecenoyl-CoA + NADPH + H+ (R03856, EC 1.3.1.38). Catalysed by mitochondrial enoyl-[acyl-carrier protein] reductase / trans-2-enoyl-CoA reductase: Pst134EA_005255.
(21) Lauroyl-CoA + Acetyl-CoA <=> 3-Oxotetradecanoyl-CoA. Reaction R03858 (Pst134EA_000707, Pst134EA_015885, Pst134EA_029190), as in step 8 of module M00087.
(22) 3-Oxotetradecanoyl-CoA <=> (S)-3-Hydroxytetradecanoyl-CoA. Reaction R04739 (Pst134EA_021016), as in step 7 of module M00087.
(23) (S)-3-Hydroxytetradecanoyl-CoA <=> trans-Tetradec-2-enoyl-CoA. Reaction R04740 (Pst134EA_000306, Pst134EA_013734), as in step 6 of module M00087.
(24) trans-Tetradec-2-enoyl-CoA <=> Tetradecanoyl-CoA. Tetradecanoyl-CoA + NADP+ <=> trans-Tetradec-2-enoyl-CoA + NADPH + H+ (R03989, EC 1.3.1.38). Catalysed by mitochondrial enoyl-[acyl-carrier protein] reductase / trans-2-enoyl-CoA reductase: Pst134EA_005255.
(25) Tetradecanoyl-CoA + Acetyl-CoA <=> 3-Oxopalmitoyl-CoA. Reaction R03991 (Pst134EA_000707, Pst134EA_015885, Pst134EA_029190), as in step 4 of module M00087.
(26) 3-Oxopalmitoyl-CoA <=> (S)-3-Hydroxyhexadecanoyl-CoA. Reaction R04737 (Pst134EA_021016), as in step 3 of module M00087.
(27) (S)-3-Hydroxyhexadecanoyl-CoA <=> trans-Hexadec-2-enoyl-CoA. Reaction R04738 (Pst134EA_000306, Pst134EA_013734), as in step 2 of module M00087.
(28) trans-Hexadec-2-enoyl-CoA <=> Palmitoyl-CoA. Palmitoyl-CoA + NADP+ <=> trans-Hexadec-2-enoyl-CoA + NADPH + H+ (R01278, EC 1.3.1.38). Catalysed by mitochondrial enoyl-[acyl-carrier protein] reductase / trans-2-enoyl-CoA reductase: Pst134EA_005255.

N-glycan precursor biosynthesis (module M00055, complete in this genome):
(1) Dolichyl phosphate <=> N-Acetyl-D-glucosaminyldiphosphodolichol. UDP-N-acetyl-alpha-D-glucosamine + Dolichyl phosphate <=> UMP + N-Acetyl-D-glucosaminyldiphosphodolichol (R05969, EC 2.7.8.15). Catalysed by UDP-N-acetylglucosamine--dolichyl-phosphate N-acetylglucosaminephosphotransferase: Pst134EA_003077.
(2) N-Acetyl-D-glucosaminyldiphosphodolichol <=> N,N'-Chitobiosyldiphosphodolichol. UDP-N-acetyl-D-glucosamine + N-Acetyl-D-glucosaminyldiphosphodolichol <=> UDP + N,N'-Chitobiosyldiphosphodolichol (R05970, EC 2.4.1.141). Catalysed by beta-1,4-N-acetylglucosaminyltransferase: Pst134EA_000968; beta-1,4-N-acetylglucosaminyltransferase: Pst134EA_009008, Pst134EA_025946.
(3) N,N'-Chitobiosyldiphosphodolichol <=> (GlcNAc)2 (Man)1 (PP-Dol)1. GDP-D-mannose + N,N'-Chitobiosyldiphosphodolichol <=> GDP + G00003 (R05972, EC 2.4.1.142). Catalysed by beta-1,4-mannosyltransferase: Pst134EA_030359.
(4) (GlcNAc)2 (Man)1 (PP-Dol)1 <=> (GlcNAc)2 (Man)2 (PP-Dol)1. GDP-D-mannose + G00003 <=> GDP + G00004 (R05973, EC 2.4.1.132). Catalysed by alpha-1,3/alpha-1,6-mannosyltransferase: Pst134EA_030169, Pst134EA_031626.
(5) (GlcNAc)2 (Man)2 (PP-Dol)1 <=> (GlcNAc)2 (Man)3 (PP-Dol)1. GDP-D-mannose + G00004 <=> GDP + G00005 (R06238, EC 2.4.1.257). Catalysed by alpha-1,3/alpha-1,6-mannosyltransferase: Pst134EA_030169, Pst134EA_031626.
(6) (GlcNAc)2 (Man)3 (PP-Dol)1 <=> (GlcNAc)2 (Man)4 (PP-Dol)1. G00005 + GDP-D-mannose <=> G10526 + GDP (R06127, EC 2.4.1.131). Catalysed by alpha-1,2-mannosyltransferase: Pst134EA_000529, Pst134EA_032401.
(7) (GlcNAc)2 (Man)4 (PP-Dol)1 <=> (GlcNAc)2 (Man)5 (PP-Dol)1. G10526 + GDP-D-mannose <=> G00006 + GDP (R06128, EC 2.4.1.131). Catalysed by alpha-1,2-mannosyltransferase: Pst134EA_000529, Pst134EA_032401.
(8) (GlcNAc)2 (Man)5 (PP-Dol)1 <=> (GlcNAc)2 (Man)6 (PP-Dol)1. Dolichyl phosphate D-mannose + G00006 <=> Dolichyl phosphate + G10595 (R06258, EC 2.4.1.258). Catalysed by alpha-1,3-mannosyltransferase: Pst134EA_000058.
(9) (GlcNAc)2 (Man)6 (PP-Dol)1 <=> (GlcNAc)2 (Man)7 (PP-Dol)1. Dolichyl phosphate D-mannose + G10595 <=> Dolichyl phosphate + G10596 (R06259, EC 2.4.1.259). Catalysed by alpha-1,2-mannosyltransferase: Pst134EA_015637.
(10) (GlcNAc)2 (Man)7 (PP-Dol)1 <=> (GlcNAc)2 (Man)8 (PP-Dol)1. Dolichyl phosphate D-mannose + G10596 <=> Dolichyl phosphate + G10597 (R06260, EC 2.4.1.260). Catalysed by alpha-1,6-mannosyltransferase: Pst134EA_007111.
(11) (GlcNAc)2 (Man)8 (PP-Dol)1 <=> (GlcNAc)2 (Man)9 (PP-Dol)1. Dolichyl phosphate D-mannose + G10597 <=> Dolichyl phosphate + G00007 (R06261, EC 2.4.1.261). Catalysed by alpha-1,2-mannosyltransferase: Pst134EA_015637.
(12) From the substrate of step 1: Dolichyl phosphate <=> Dolichyl beta-D-glucosyl phosphate. UDP-glucose + Dolichyl phosphate <=> UDP + Dolichyl beta-D-glucosyl phosphate (R01005, EC 2.4.1.117). Catalysed by dolichyl-phosphate beta-glucosyltransferase: Pst134EA_017542.
(13) Dolichyl beta-D-glucosyl phosphate + (GlcNAc)2 (Man)9 (PP-Dol)1 <=> (Glc)1 (GlcNAc)2 (Man)9 (PP-Dol)1. Dolichyl D-glucosyl phosphate + G00007 <=> Dolichyl phosphate + G10598 (R06262, EC 2.4.1.267). Catalysed by alpha-1,3-glucosyltransferase: Pst134EA_003104.
(14) (Glc)1 (GlcNAc)2 (Man)9 (PP-Dol)1 <=> (Glc)2 (GlcNAc)2 (Man)9 (PP-Dol)1. Dolichyl D-glucosyl phosphate + G10598 <=> Dolichyl phosphate + G10599 (R06263, EC 2.4.1.265). Catalysed by alpha-1,3-glucosyltransferase: Pst134EA_011530.
(15) (Glc)2 (GlcNAc)2 (Man)9 (PP-Dol)1 <=> (Glc)3 (GlcNAc)2 (Man)9 (PP-Dol)1. Dolichyl D-glucosyl phosphate + G10599 <=> Dolichyl phosphate + G00008 (R06264, EC 2.4.1.256). Catalysed by alpha-1,2-glucosyltransferase: Pst134EA_003034.

Citrate cycle (TCA cycle, Krebs cycle) (module M00009, complete in this genome):
(1) Acetyl-CoA + Oxaloacetate <=> Citrate. Citrate + CoA <=> Acetyl-CoA + H2O + Oxaloacetate (R00351, EC 2.3.3.1, 2.3.3.5). Catalysed by citrate synthase: Pst134EA_009637; 2-methylcitrate synthase: Pst134EA_020702.
(2) Citrate <=> Isocitrate. Citrate <=> cis-Aconitate + H2O (R01325, EC 4.2.1.3). Catalysed by aconitate hydratase: Pst134EA_000488. Then: Isocitrate <=> cis-Aconitate + H2O (R01900, EC 4.2.1.3). Catalysed by aconitate hydratase: Pst134EA_000488. Alternatively: Citrate <=> Isocitrate (R01324, EC 4.2.1.3). Catalysed by aconitate hydratase: Pst134EA_000488.
(3) Isocitrate <=> 2-Oxoglutarate. Isocitrate + NADP+ <=> Oxalosuccinate + NADPH + H+ (R01899, EC 1.1.1.42). Catalysed by isocitrate dehydrogenase: Pst134EA_003138. Then: Oxalosuccinate <=> 2-Oxoglutarate + CO2 (R00268, EC 1.1.1.42). Catalysed by isocitrate dehydrogenase: Pst134EA_003138. Alternatively: Isocitrate + NADP+ <=> 2-Oxoglutarate + CO2 + NADPH + H+ (R00267, EC 1.1.1.42). Catalysed by isocitrate dehydrogenase: Pst134EA_003138. Alternatively: Isocitrate + NAD+ <=> 2-Oxoglutarate + CO2 + NADH + H+ (R00709, EC 1.1.1.41). Catalysed by isocitrate dehydrogenase (NAD+): Pst134EA_011105, Pst134EA_033408.
(4) 2-Oxoglutarate + Enzyme N6-(lipoyl)lysine => [Dihydrolipoyllysine-residue succinyltransferase] S-succinyldihydrolipoyllysine. 2-Oxoglutarate + Thiamin diphosphate <=> 3-Carboxy-1-hydroxypropyl-ThPP + CO2 (R00621, EC 1.2.4.2). Catalysed by 2-oxoglutarate dehydrogenase E1 component: Pst134EA_005245. Then: 3-Carboxy-1-hydroxypropyl-ThPP + Enzyme N6-(lipoyl)lysine <=> [Dihydrolipoyllysine-residue succinyltransferase] S-succinyldihydrolipoyllysine + Thiamin diphosphate (R03316, EC 1.2.4.2). Catalysed by 2-oxoglutarate dehydrogenase E1 component: Pst134EA_005245. Alternatively: 2-Oxoglutarate + Enzyme N6-(lipoyl)lysine <=> [Dihydrolipoyllysine-residue succinyltransferase] S-succinyldihydrolipoyllysine + CO2 (R01700, EC 1.2.4.2). Catalysed by 2-oxoglutarate dehydrogenase E1 component: Pst134EA_005245.
(5) [Dihydrolipoyllysine-residue succinyltransferase] S-succinyldihydrolipoyllysine => Succinyl-CoA + Enzyme N6-(dihydrolipoyl)lysine. Succinyl-CoA + Enzyme N6-(dihydrolipoyl)lysine <=> CoA + [Dihydrolipoyllysine-residue succinyltransferase] S-succinyldihydrolipoyllysine (R02570, EC 2.3.1.61). Catalysed by 2-oxoglutarate dehydrogenase E2 component (dihydrolipoamide succinyltransferase): Pst134EA_005096.
(6) Enzyme N6-(dihydrolipoyl)lysine <=> Enzyme N6-(lipoyl)lysine. Enzyme N6-(dihydrolipoyl)lysine + NAD+ <=> Enzyme N6-(lipoyl)lysine + NADH + H+ (R07618, EC 1.8.1.4). Catalysed by dihydrolipoyl dehydrogenase: Pst134EA_017935.
(7) Succinyl-CoA <=> Succinate. GTP + Succinate + CoA <=> GDP + Orthophosphate + Succinyl-CoA (R00432, EC 6.2.1.4). Catalysed by succinyl-CoA synthetase alpha subunit: Pst134EA_000790, Pst134EA_032350, Pst134EA_032458; succinyl-CoA synthetase beta subunit: Pst134EA_009152. Alternatively: ITP + Succinate + CoA <=> IDP + Orthophosphate + Succinyl-CoA (R00727, EC 6.2.1.4). Catalysed by succinyl-CoA synthetase alpha subunit: Pst134EA_000790, Pst134EA_032350, Pst134EA_032458; succinyl-CoA synthetase beta subunit: Pst134EA_009152.
(8) Succinate <=> Fumarate. Quinone + Succinate <=> Hydroquinone + Fumarate (R02164, EC 1.3.5.1). Catalysed by succinate dehydrogenase (ubiquinone) flavoprotein subunit: Pst134EA_002550; succinate dehydrogenase (ubiquinone) iron-sulfur subunit: Pst134EA_000043; succinate dehydrogenase (ubiquinone) cytochrome b560 subunit: Pst134EA_019065, Pst134EA_032255, Pst134EA_032359; succinate dehydrogenase (ubiquinone) membrane anchor subunit: Pst134EA_005128.
(9) Fumarate <=> (S)-Malate. (S)-Malate <=> Fumarate + H2O (R01082, EC 4.2.1.2). Catalysed by fumarate hydratase, class II: Pst134EA_006783.
(10) (S)-Malate <=> Oxaloacetate. (S)-Malate + NAD+ <=> Oxaloacetate + NADH + H+ (R00342, EC 1.1.1.37). Catalysed by malate dehydrogenase: Pst134EA_017298, Pst134EA_020734.

Valine/isoleucine biosynthesis, pyruvate => valine / 2-oxobutanoate => isoleucine (module M00019, complete in this genome):
(1) Pyruvate <=> (S)-2-Acetolactate. (S)-2-Acetolactate + CO2 <=> 2 Pyruvate (R00226, EC 2.2.1.6). Catalysed by acetolactate synthase I/II/III large subunit: Pst134EA_017411; acetolactate synthase I/III small subunit: Pst134EA_030243.
(2) (S)-2-Acetolactate <=> 3-Hydroxy-3-methyl-2-oxobutanoic acid (R05071, EC 1.1.1.86). Catalysed by ketol-acid reductoisomerase: Pst134EA_017323.
(3) 3-Hydroxy-3-methyl-2-oxobutanoic acid => (R)-2,3-Dihydroxy-3-methylbutanoate. (R)-2,3-Dihydroxy-3-methylbutanoate + NADP+ <=> 3-Hydroxy-3-methyl-2-oxobutanoic acid + NADPH + H+ (R04440, EC 1.1.1.86). Catalysed by ketol-acid reductoisomerase: Pst134EA_017323.
- Alternative to steps 2-3: (S)-2-Acetolactate => (R)-2,3-Dihydroxy-3-methylbutanoate. (R)-2,3-Dihydroxy-3-methylbutanoate + NADP+ <=> (S)-2-Acetolactate + NADPH + H+ (R04439, EC 1.1.1.86). Catalysed by ketol-acid reductoisomerase: Pst134EA_017323.
(4) (R)-2,3-Dihydroxy-3-methylbutanoate <=> 3-Methyl-2-oxobutanoic acid. (R)-2,3-Dihydroxy-3-methylbutanoate <=> 3-Methyl-2-oxobutanoic acid + H2O (R04441, EC 4.2.1.9). Catalysed by dihydroxy-acid dehydratase: Pst134EA_015851.
(5) 3-Methyl-2-oxobutanoic acid <=> L-Valine. L-Valine + 2-Oxoglutarate <=> 3-Methyl-2-oxobutanoic acid + L-Glutamate (R01214, EC 2.6.1.42). Catalysed by branched-chain amino acid aminotransferase: Pst134EA_011074, Pst134EA_011378.
(6) New starting compound: 2-Oxobutanoate <=> (S)-2-Aceto-2-hydroxybutanoate. Pyruvate + 2-Oxobutanoate <=> (S)-2-Aceto-2-hydroxybutanoate + CO2 (R08648, EC 2.2.1.6). Catalysed by acetolactate synthase I/II/III large subunit: Pst134EA_017411; acetolactate synthase I/III small subunit: Pst134EA_030243.
(7) (S)-2-Aceto-2-hydroxybutanoate <=> (R)-3-Hydroxy-3-methyl-2-oxopentanoate (R05069, EC 1.1.1.86). Catalysed by ketol-acid reductoisomerase: Pst134EA_017323.
(8) (R)-3-Hydroxy-3-methyl-2-oxopentanoate => (R)-2,3-Dihydroxy-3-methylpentanoate. (R)-2,3-Dihydroxy-3-methylpentanoate + NADP+ <=> (R)-3-Hydroxy-3-methyl-2-oxopentanoate + NADPH + H+ (R05068, EC 1.1.1.86). Catalysed by ketol-acid reductoisomerase: Pst134EA_017323.
(9) (R)-2,3-Dihydroxy-3-methylpentanoate <=> (S)-3-Methyl-2-oxopentanoic acid. (R)-2,3-Dihydroxy-3-methylpentanoate <=> (S)-3-Methyl-2-oxopentanoic acid + H2O (R05070, EC 4.2.1.9). Catalysed by dihydroxy-acid dehydratase: Pst134EA_015851.
(10) (S)-3-Methyl-2-oxopentanoic acid <=> L-Isoleucine. L-Isoleucine + 2-Oxoglutarate <=> (S)-3-Methyl-2-oxopentanoic acid + L-Glutamate (R02199, EC 2.6.1.42). Catalysed by branched-chain amino acid aminotransferase: Pst134EA_011074, Pst134EA_011378.
